Cardiolipin Biosynthesis CL(18:3(6Z,9Z,12Z)/18:3(9Z,12Z,15Z)/20:0/20:4(5Z,8Z,11Z,14Z)) (SMP0086433, PW087452)

Organism: Caenorhabditis elegans
Category: Metabolite Pathway / Metabolic

Summary
Cardiolipin (CL) is an important component of the inner mitochondrial membrane where it constitutes about 20% of the total lipid composition. It is essential for the optimal function of numerous enzymes that are involved in mitochondrial energy metabolism (Wikipedia). Cardiolipin biosynthesis occurs mainly in the mitochondria, but there also exists an alternative synthesis route for CDP-diacylglycerol that takes place in the endoplasmic reticulum. This second route may supplement this pathway. All membrane-localized enzymes are coloured dark green in the image. First, dihydroxyacetone phosphate (or glycerone phosphate) from glycolysis is used by the cytosolic enzyme glycerol-3-phosphate dehydrogenase [NAD(+)] to synthesize sn-glycerol 3-phosphate. Second, the mitochondrial outer membrane enzyme glycerol-3-phosphate acyltransferase esterifies an acyl-group to the sn-1 position of sn-glycerol 3-phosphate to form 1-acyl-sn-glycerol 3-phosphate (lysophosphatidic acid or LPA). Third, the enzyme 1-acyl-sn-glycerol-3-phosphate acyltransferase converts LPA into phosphatidic acid (PA or 1,2-diacyl-sn-glycerol 3-phosphate) by esterifying an acyl-group to the sn-2 position of the glycerol backbone. PA is then transferred to the inner mitochondrial membrane to continue cardiolipin synthesis. Fourth, magnesium-dependent phosphatidate cytidylyltransferase catalyzes the conversion of PA into CDP-diacylglycerol. Fifth, CDP-diacylglycerol--glycerol-3-phosphate 3-phosphatidyltransferase synthesizes phosphatidylglycerophosphate (PGP). Sixth, phosphatidylglycerophosphatase and protein-tyrosine phosphatase dephosphorylates PGP to form phosphatidylglycerol (PG). Last, cardiolipin synthase catalyzes the synthesis of cardiolipin by transferring a phosphatidyl group from a second CDP-diacylglycerol to PG.

Steps
1. NADH + Dihydroxyacetone phosphate + Hydrogen Ion => NAD + Glycerol 3-phosphate; catalysed by Glycerol-3-phosphate dehydrogenase [NAD(+)], cytoplasmic (gpdh-2)
2. gamma-Linolenoyl-CoA + Glycerol 3-phosphate => Coenzyme A + LPA(18:3(6Z,9Z,12Z)/0:0); catalysed by Probable glycerol-3-phosphate acyltransferase, mitochondrial (acl-6)
3. alpha-Linolenoyl-CoA + LPA(18:3(6Z,9Z,12Z)/0:0) => Coenzyme A + PA(18:3(6Z,9Z,12Z)/18:3(9Z,12Z,15Z)); catalysed by Putative 1-acyl-sn-glycerol-3-phosphate acyltransferase acl-1 (acl-1)
4. Transport: PA(18:3(6Z,9Z,12Z)/18:3(9Z,12Z,15Z)) [Mitochondrial Outer Membrane] => PA(18:3(6Z,9Z,12Z)/18:3(9Z,12Z,15Z)) [Mitochondrial Inner Membrane]
5. Cytidine triphosphate + PA(18:3(6Z,9Z,12Z)/18:3(9Z,12Z,15Z)) => CDP-DG(18:3(6Z,9Z,12Z)/18:3(9Z,12Z,15Z)) + Pyrophosphate; catalysed by Phosphatidate cytidylyltransferase (cdgs-1); EC 2.7.7.41
6. CDP-DG(18:3(6Z,9Z,12Z)/18:3(9Z,12Z,15Z)) + Glycerol 3-phosphate => Cytidine monophosphate + PGP(18:3(6Z,9Z,12Z)/18:3(9Z,12Z,15Z)); catalysed by CDP-diacylglycerol--glycerol-3-phosphate 3-phosphatidyltransferase (pgs-1); EC 2.7.8.5
7. Water + PGP(18:3(6Z,9Z,12Z)/18:3(9Z,12Z,15Z)) => PG(18:3(6Z,9Z,12Z)/18:3(9Z,12Z,15Z)) + Phosphate; catalysed by Uncharacterized protein (F13D11.3)
8. PG(18:3(6Z,9Z,12Z)/18:3(9Z,12Z,15Z)) + CDP-DG(20:0/20:4(5Z,8Z,11Z,14Z)) => Cytidine monophosphate + CL(18:3(6Z,9Z,12Z)/18:3(9Z,12Z,15Z)/20:0/20:4(5Z,8Z,11Z,14Z)); catalysed by Probable cardiolipin synthase (CMP-forming) (crls-1)

Linked pathways
Glycolysis via Dihydroxyacetone phosphate

Proteins
Probable glycerol-3-phosphate dehydrogenase 2 (gpdh-2, P34517); Probable cardiolipin synthase (CMP-forming) (crls-1, O01916); Uncharacterized protein (F13D11.3, Q19388); CDP-diacylglycerol--glycerol-3-phosphate 3-phosphatidyltransferase (pgs-1, Q9BL79); Phosphatidate cytidylyltransferase (cdgs-1, P53439); Putative 1-acyl-sn-glycerol-3-phosphate acyltransferase acl-1 (acl-1, Q93841); Probable glycerol-3-phosphate acyltransferase, mitochondrial (acl-6, Q22949)

Metabolites
CDP-DG(18:3(6Z,9Z,12Z)/18:3(9Z,12Z,15Z)); CDP-DG(20:0/20:4(5Z,8Z,11Z,14Z)); CL(18:3(6Z,9Z,12Z)/18:3(9Z,12Z,15Z)/20:0/20:4(5Z,8Z,11Z,14Z)); Coenzyme A; Cytidine monophosphate; Cytidine triphosphate; Dihydroxyacetone phosphate; Glycerol 3-phosphate; Hydrogen Ion; LPA(18:3(6Z,9Z,12Z)/0:0); NAD; NADH; PA(18:3(6Z,9Z,12Z)/18:3(9Z,12Z,15Z)); PG(18:3(6Z,9Z,12Z)/18:3(9Z,12Z,15Z)); PGP(18:3(6Z,9Z,12Z)/18:3(9Z,12Z,15Z)); Phosphate; Pyrophosphate; Water; alpha-Linolenoyl-CoA; gamma-Linolenoyl-CoA

References
PMID 22409430, PMID 28978773, PMID 26121959, PMID 7906398, PMID 9851916, PMID 24449268